AGORA2 Intestinibacter nov ERR2221096: Galactose metabolism
Organism: Intestinibacter nov ERR2221096
6 reactions and 14 genes.
Reactions are grouped by the subsystem they have in other AGORA2 strains.

1. UTP-Glucose-1-Phosphate Uridylyltransferase, EC 2.7.7.9
   D-Glucose 1-phosphate + H+ + UTP ⇌ Diphosphate + UDPglucose  (cytoplasm)
   Genes: ERR2221096.contigs.RAST.CDS.453 or ERR2221096.contigs.RAST.CDS.2051 or ERR2221096.contigs.RAST.CDS.450 or ERR2221096.contigs.RAST.CDS.2461

2. UDPglucose 4-Epimerase, EC 5.1.3.2
   UDPglucose ⇌ UDP-D-galactose(2-)  (cytoplasm)
   Genes: ERR2221096.contigs.RAST.CDS.454 or ERR2221096.contigs.RAST.CDS.2445

3. Galactose-1-Phosphate Uridylyltransferase, EC 2.7.7.10, 2.7.7.64
   D-galactopyranose 1-phosphate + H+ + UTP ⇌ Diphosphate + UDP-D-galactose(2-)  (cytoplasm)
   Genes: ERR2221096.contigs.RAST.CDS.2446 or ERR2221096.contigs.RAST.CDS.1915

4. b-galactosidase, EC 3.2.1.23
   H2O + Lactose → D-Galactose + D-glucose  (cytoplasm)
   Genes: ERR2221096.contigs.RAST.CDS.3014 or ERR2221096.contigs.RAST.CDS.491 or ERR2221096.contigs.RAST.CDS.2792 or ERR2221096.contigs.RAST.CDS.721

5. Galactokinase, EC 2.7.1.6
   ATP + D-Galactose → ADP + D-galactopyranose 1-phosphate + H+  (cytoplasm)
   Genes: ERR2221096.contigs.RAST.CDS.2444

6. Tagatose-bisphosphate aldolase, EC 4.1.2.40
   D-Tagatose 1,6-biphosphate ⇌ Dihydroxyacetone phosphate + Glyceraldehyde 3-phosphate  (cytoplasm)
   Genes: ERR2221096.contigs.RAST.CDS.785

Genes: ERR2221096.contigs.RAST.CDS.2444, ERR2221096.contigs.RAST.CDS.2446, ERR2221096.contigs.RAST.CDS.1915, ERR2221096.contigs.RAST.CDS.453, ERR2221096.contigs.RAST.CDS.2051, ERR2221096.contigs.RAST.CDS.450, ERR2221096.contigs.RAST.CDS.2461, ERR2221096.contigs.RAST.CDS.3014, ERR2221096.contigs.RAST.CDS.491, ERR2221096.contigs.RAST.CDS.2792, ERR2221096.contigs.RAST.CDS.721, ERR2221096.contigs.RAST.CDS.785, ERR2221096.contigs.RAST.CDS.454, ERR2221096.contigs.RAST.CDS.2445